A KEGG organism pathway
Organism: Hydrogenophaga sp. RAC07 (Prokaryotes > Bacteria > Betaproteobacteria > Hydrogenophaga)
Derived from the reference map by orthology, which does not show that the pathway is active here.
Only part of this genome's gene assignments is listed here.

## Interactions and regulation (reference wiring, genes placed by orthology)
* Key: -> activation, -| inhibition, => induced expression, =| repressed expression, --- binding, -+- dissociation, ..> indirect effect, -/- lost interaction, ... state change.
* BSY239_3235 [cheA] -> BSY239_3238 [cheB]/BSY239_2136 [cheBR] (phosphorylation)
* BSY239_3238 [cheB]/BSY239_2136 [cheBR] -> BSY239_1501 [mcp]/BSY239_23 [mcp] (demethylation, inhibition)
* BSY239_1501 [mcp]/BSY239_23 [mcp] -> BSY239_3235 [cheA]
* BSY239_3237 [cheD] -> BSY239_1501 [mcp]/BSY239_23 [mcp]
* BSY239_3236 [cheR]/BSY239_2136 [cheBR] -> BSY239_1501 [mcp]/BSY239_23 [mcp] (methylation, inhibition)
* the complex of fliN + fliM + fliG ..> motA

## Genes
* BSY239_3236: methyltransferase domain protein [K00575; EC 2.1.1.80]
* fliG (BSY239_3212): flagellar motor switch protein FliG [K02410]
* fliM (BSY239_3218): flagellar motor switch protein FliM [K02416]
* fliN (BSY239_3219): flagellar motor switch protein FliN [K02417]
* motA (BSY239_3198): chemotaxis protein MotA [K02556]
* BSY239_1501: methyl-accepting chemotaxis (MCP) signaling domain protein [K03406]
* BSY239_23: methyl-accepting chemotaxis (MCP) signaling domain protein [K03406]
* BSY239_3235: cheW-like domain protein [K03407; EC 2.7.13.3]
* BSY239_3237: cheD chemotactic sensory transduction family protein [K03411; EC 3.5.1.44]
* BSY239_3238: cheB methylesterase family protein [K03412; EC 3.1.1.61, 3.5.1.44]
* BSY239_3195: chemotaxis phosphatase, CheZ family protein [K03414]
* BSY239_2136: sensory box protein [K13924; EC 2.1.1.80, 3.1.1.61]

Name of this pathway: Bacterial chemotaxis - Hydrogenophaga sp. RAC07
KEGG pathway hyr02030
Class: Cellular Processes > Cell motility

Chemotaxis is the process by which cells sense chemical gradients in their environment and then move towards more favorable conditions. In chemotaxis, events at the receptors control autophosphorylation of the CheA histidine kinase, and the phosphohistidine is the substrate for the response regulator CheY, which catalyzes the transfer of the phosphoryl group to a conserved aspartate. The resulting CheY-P can interact with the switch mechanism in the motor. This interaction causes a change in behavior, such as in direction or speed of rotation of flagella.
